EMBL GEMs Tropheryma whipplei str Twist: Oxidative Phosphorylation
Organism: Tropheryma whipplei str Twist
9 reactions and 8 genes.
The model file names no subsystems; reactions are grouped by the subsystem or pathway that their identifiers have in BiGG, VMH, KEGG or MetaCyc, so a group may be only a fragment of its pathway.

1. ATP synthase (four protons for one ATP) (periplasm), EC 3.6.3.14
   ADP [cytosol] + Phosphate [cytosol] + 4 H+ [periplasm] → ATP [cytosol] + 3 H+ [cytosol] + H2O [cytosol]

2. Cytochrome oxidase bo3 (ubiquinol-8: 4 protons) (periplasm)
   4 H+ [cytosol] + 0.5 O2 [cytosol] + Ubiquinol-8 [cytosol] → H2O [cytosol] + Ubiquinone-8 [cytosol] + 4 H+ [periplasm]

3. Dimethyl sulfoxide reductase (Demethylmenaquinol 8)
   2-Demethylmenaquinol 8 [cytosol] + Dimethyl sulfoxide [extracellular space] → 2-Demethylmenaquinone 8 [cytosol] + Dimethyl sulfide [extracellular space] + H2O [extracellular space]

4. Formate dehydrogenase (quinone-8: 2 protons), EC 1.2.2.1
   Formate [cytosol] + 3 H+ [cytosol] + Ubiquinone-8 [cytosol] → CO2 [cytosol] + Ubiquinol-8 [cytosol] + 2 H+ [extracellular space]

5. NADH dehydrogenase (ubiquinone-8 )
   H+ + NADH + Ubiquinone-8 → NAD+ + Ubiquinol-8  (cytosol)
   Genes: WP_011096727.1

6. Thioredoxin reductase (NADPH), EC 1.8.1.9
   H+ + NADPH + Oxidized thioredoxin → NADP+ + Reduced thioredoxin  (cytosol)

7. CYO1a
   2 H+ [cytosol] + 2 Ferricytochrome c [cytosol] + Ubiquinol [cytosol] → 2 H+ [extracellular space] + 2 Ferrocytochrome c C42H53FeN8O6S2 [cytosol] + Ubiquinone [cytosol]
   Genes: WP_011096469.1 and WP_042491015.1 and WP_042491436.1

8. CYO1b
   0.5 O2 + 2 Ferrocytochrome c C42H53FeN8O6S2 → H2O + 2 Ferricytochrome c  (cytosol)
   Genes: WP_011096381.1 and WP_011096471.1 and WP_011096474.1 and WP_011102451.1

9. CYO1 KT
   2 H+ [cytosol] + Ubiquinol-8 [cytosol] + 2 Ferricytochrome c [cytosol] → Ubiquinone-8 [cytosol] + 2 H+ [periplasm] + 2 Ferrocytochrome c C42H53FeN8O6S2 [cytosol]

Genes: WP_011096469.1, WP_042491015.1, WP_042491436.1, WP_011096381.1, WP_011096471.1, WP_011096474.1, WP_011102451.1, WP_011096727.1